A KEGG organism pathway
Organism: Stutzerimonas stutzeri RCH2 (Prokaryotes > Bacteria > other Gammaproteobacteria > Stutzerimonas)
Derived from the reference map by orthology, which does not show that the pathway is active here.

[Reaction sequence 1]
Step 1: D-Fructose 6-phosphate => D-Glucosamine 6-phosphate. L-Glutamine + D-Fructose 6-phosphate <=> L-Glutamate + D-Glucosamine 6-phosphate (R00768, EC 2.6.1.16). Catalysed by glutamine---fructose-6-phosphate transaminase (isomerizing): Psest_4349.
Step 2: D-Glucosamine 6-phosphate <=> alpha-D-Glucosamine 1-phosphate. alpha-D-Glucosamine 1-phosphate <=> D-Glucosamine 6-phosphate (R02060, EC 5.4.2.10). Catalysed by phosphoglucosamine mutase: Psest_0974.
Step 3: alpha-D-Glucosamine 1-phosphate => N-Acetyl-alpha-D-glucosamine 1-phosphate. Acetyl-CoA + alpha-D-Glucosamine 1-phosphate <=> CoA + N-Acetyl-alpha-D-glucosamine 1-phosphate (R05332, EC 2.3.1.157). Catalysed by bifunctional UDP-N-acetylglucosamine pyrophosphorylase / glucosamine-1-phosphate N-acetyltransferase: Psest_4352.
Step 4: N-Acetyl-alpha-D-glucosamine 1-phosphate => UDP-N-acetyl-alpha-D-glucosamine. UTP + N-Acetyl-alpha-D-glucosamine 1-phosphate <=> Diphosphate + UDP-N-acetyl-alpha-D-glucosamine (R00416, EC 2.7.7.23). Catalysed by bifunctional UDP-N-acetylglucosamine pyrophosphorylase / glucosamine-1-phosphate N-acetyltransferase: Psest_4352.
Step 5: UDP-N-acetyl-alpha-D-glucosamine => UDP-N-acetyl-3-(1-carboxyvinyl)-D-glucosamine. Phosphoenolpyruvate + UDP-N-acetyl-alpha-D-glucosamine <=> UDP-N-acetyl-3-(1-carboxyvinyl)-D-glucosamine + Orthophosphate (R00660, EC 2.5.1.7). Catalysed by UDP-N-acetylglucosamine 1-carboxyvinyltransferase: Psest_3300.
Step 6: UDP-N-acetyl-3-(1-carboxyvinyl)-D-glucosamine => UDP-N-acetylmuramate. UDP-N-acetylmuramate + NAD+ <=> UDP-N-acetyl-3-(1-carboxyvinyl)-D-glucosamine + NADH + H+ (R03191, EC 1.3.1.98). Catalysed by UDP-N-acetylmuramate dehydrogenase: Psest_1678. Alternatively: UDP-N-acetylmuramate + NADP+ <=> UDP-N-acetyl-3-(1-carboxyvinyl)-D-glucosamine + NADPH + H+ (R03192, EC 1.3.1.98). Catalysed by UDP-N-acetylmuramate dehydrogenase: Psest_1678.

[Reaction sequence 2]
Step 1: 1,6-Anhydro-N-acetyl-beta-muramate => N-Acetylmuramic acid 6-phosphate. ATP + 1,6-Anhydro-N-acetyl-beta-muramate + H2O <=> ADP + N-Acetylmuramic acid 6-phosphate (R12755, EC 2.7.1.170). Catalysed by anhydro-N-acetylmuramic acid kinase: Psest_3637.
Step 2: N-Acetylmuramic acid 6-phosphate => N-Acetylmuramate. N-Acetylmuramic acid 6-phosphate + H2O <=> N-Acetylmuramate + Orthophosphate (R11785, EC 3.1.3.105). Catalysed by N-acetyl-D-muramate 6-phosphate phosphatase: Psest_2001.
Step 3: N-Acetylmuramate => N-Acetylmuramic acid alpha-1-phosphate. N-Acetylmuramate + ATP <=> N-Acetylmuramic acid alpha-1-phosphate + ADP (R11024, EC 2.7.1.221). Catalysed by N-acetylmuramate 1-kinase: Psest_3664.
Step 4: N-Acetylmuramic acid alpha-1-phosphate => UDP-N-acetylmuramate. N-Acetylmuramic acid alpha-1-phosphate + UTP <=> UDP-N-acetylmuramate + Diphosphate (R11025, EC 2.7.7.99). Catalysed by N-acetyl-alpha-D-muramate 1-phosphate uridylyltransferase: Psest_3663.

[Reaction sequence 3]
Step 1: alpha-D-Glucose => alpha-D-Glucose 6-phosphate. ATP + alpha-D-Glucose <=> ADP + alpha-D-Glucose 6-phosphate (R01786, EC 2.7.1.2). Catalysed by glucokinase: Psest_0850, Psest_1893.
Step 2: alpha-D-Glucose 6-phosphate <=> D-Glucose 1-phosphate. D-Glucose 1-phosphate <=> alpha-D-Glucose 6-phosphate (R00959, EC 5.4.2.2). Catalysed by phosphoglucomutase: Psest_0039; phosphomannomutase / phosphoglucomutase: Psest_3806.
Step 3: D-Glucose 1-phosphate <=> UDP-glucose. UTP + D-Glucose 1-phosphate <=> Diphosphate + UDP-glucose (R00289, EC 2.7.7.9). Catalysed by UTP--glucose-1-phosphate uridylyltransferase: Psest_2232.

[Reaction sequence 4]
Step 1: D-Fructose 6-phosphate <=> D-Mannose 6-phosphate. D-Mannose 6-phosphate <=> D-Fructose 6-phosphate (R00772, EC 5.3.1.8). Catalysed by mannose-1-phosphate guanylyltransferase / mannose-6-phosphate isomerase: Psest_3174.
Step 2: D-Mannose 6-phosphate <=> D-Mannose 1-phosphate (R01818, EC 5.4.2.8). Catalysed by phosphomannomutase / phosphoglucomutase: Psest_3806.
Step 3: D-Mannose 1-phosphate <=> GDP-mannose. GTP + D-Mannose 1-phosphate <=> Diphosphate + GDP-mannose (R00885, EC 2.7.7.13). Catalysed by mannose-1-phosphate guanylyltransferase: Psest_1821; mannose-1-phosphate guanylyltransferase / mannose-6-phosphate isomerase: Psest_3174.

[Reaction sequence 5]
Step 1: UDP-glucose <=> UDP-alpha-D-galactose (R00291, EC 5.1.3.2). Catalysed by UDP-glucose 4-epimerase: Psest_0069, Psest_3572.
Step 2: UDP-alpha-D-galactose <=> UDP-alpha-D-galactofuranose (R00505, EC 5.4.99.9). Catalysed by UDP-galactopyranose mutase: Psest_0071.

[Further reactions]
  UDP-N-acetyl-alpha-D-glucosamine <=> UDP-N-acetyl-D-mannosamine (R00420, EC 5.1.3.14). Catalysed by UDP-N-acetylglucosamine 2-epimerase (non-hydrolysing): Psest_0249.
  N-Acetyl-D-glucosamine => N-Acetyl-alpha-D-glucosamine 1-phosphate. N-Acetyl-D-glucosamine + ATP <=> N-Acetyl-alpha-D-glucosamine 1-phosphate + ADP (R08968, EC 2.7.1.162, 2.7.1.-). Catalysed by N-acetylmuramate 1-kinase: Psest_3664.
  Chitobiose => N-Acetyl-D-glucosamine. Chitobiose + H2O <=> 2 N-Acetyl-D-glucosamine (R00022, EC 3.2.1.52). Catalysed by beta-N-acetylhexosaminidase: Psest_2643.
  alpha-D-Glucose 6-phosphate <=> beta-D-Fructose 6-phosphate (R02740, EC 5.3.1.9). Catalysed by glucose-6-phosphate isomerase: Psest_0993.
  alpha-D-Glucose 6-phosphate <=> D-Fructose 6-phosphate (R13199, EC 5.3.1.9). Catalysed by glucose-6-phosphate isomerase: Psest_0993.
  UDP-L-arabinose <=> UDP-L-arabinofuranose (R09009, EC 5.4.99.9). Catalysed by UDP-galactopyranose mutase: Psest_0071.
  GDP-L-fucose <=> GDP-4-dehydro-6-deoxy-D-mannose. GDP-L-fucose + NADP+ <=> GDP-4-dehydro-6-deoxy-D-mannose + NADPH + H+ (R05692, EC 1.1.1.271). Catalysed by GDP-L-fucose synthase: Psest_1819.

[Other genes on the map]
  Psest_1810: UDP-N-acetylglucosamine 4,6-dehydratase [K15894; EC 4.2.1.115]
  Psest_1813: pseudaminic acid biosynthesis-associated protein PseG [K15897; EC 3.6.1.57]
  Psest_1812: pseudaminic acid CMP-transferase [K15899; EC 2.7.7.81]
  Psest_1818: GDP-mannose 4,6-dehydratase [K01711; EC 4.2.1.47]
  Psest_3727: 2-polyprenylphenol hydroxylase-like oxidoreductase [K00523; EC 1.17.1.1]

The pathway described above: Amino sugar and nucleotide sugar metabolism - Stutzerimonas stutzeri RCH2
KEGG pathway psh00520
Class: Metabolism > Glycan biosynthesis and metabolism

[Modules complete in this genome]
  UDP-Glc biosynthesis, Glc => UDP-Glc (M00549)
  UDP-GlcNAc biosynthesis, prokaryotes, Fru-6P => UDP-GlcNAc (M00909)
  UDP-MurNAc biosynthesis, Fru-6P => UDP-MurNAc (M00995)
  UDP-MurNAc biosynthesis, anhMurNAc => UDP-MurNAc (M00996)
  UDP-Galf biosynthesis, UDP-Glc => UDP-Galf (M01004)
  GDP-Man biosynthesis, Fru-6P => GDP-Man (M01000)
